Beta oxidation of unsaturated fatty acids (n-7) (mitochondrial) in Homo sapiens
Subsystem of blankName (saracardoso/Metabolic_Models), a genome-scale metabolic model of Homo sapiens. It holds 17 reactions and 14 genes.

reaction | equation | compartment | EC | gene rule | PMID
MAR03240 | (13Z)-eicosenoyl-CoA + FAD => FADH2 + trans,cis-2,13-eicosadienoyl-CoA | mitochondria | 1.3.8.7, 1.3.8.8, 1.3.8.9, 1.3.99.- | ACADVL or ACADL or ACADM or ACAD9 | -
MAR03241 | H2O + trans,cis-2,13-eicosadienoyl-CoA => 3(S)-hydroxy-13-cis-eicosenoyl-CoA | mitochondria | 4.2.1.17 | HADHA and EHHADH and ECHS1 | -
MAR03242 | 3(S)-hydroxy-13-cis-eicosenoyl-CoA + NAD+ => 3-oxo-13-cis-eicosenoyl-CoA + H+ + NADH | mitochondria | 1.1.1.35, 1.1.1.211 | HSD17B10 and HADHA and HADH | -
MAR03243 | 3-oxo-13-cis-eicosenoyl-CoA + CoA => acetyl-CoA + cis-vaccenoyl-CoA | mitochondria | 2.3.1.16, 1.1.1.211 | HADHA and HADHB and ACAA2 | -
MAR03244 | cis-vaccenoyl-CoA + FAD => FADH2 + trans,cis-octadeca-2,11-dienoyl-CoA | mitochondria | 1.3.8.7, 1.3.8.8, 1.3.8.9, 1.3.99.- | ACADVL or ACADL or ACADM or ACAD9 | -
MAR03245 | H2O + trans,cis-octadeca-2,11-dienoyl-CoA => (S)-3-hydroxy-11-cis-octadecenoyl-CoA | mitochondria | 4.2.1.17 | HADHA and EHHADH and ECHS1 | -
MAR03246 | (S)-3-hydroxy-11-cis-octadecenoyl-CoA + NAD+ => 3-oxo-11-cis-octadecenoyl-CoA + H+ + NADH | mitochondria | 1.1.1.35, 1.1.1.211 | HSD17B10 and HADHA and HADH | -
MAR03247 | 3-oxo-11-cis-octadecenoyl-CoA + CoA => acetyl-CoA + palmitoleoyl-CoA | mitochondria | 2.3.1.16, 1.1.1.211 | HADHA and HADHB and ACAA2 | -
MAR03250 | FAD + palmitoleoyl-CoA => FADH2 + trans,cis-hexadeca-2,9-dienoyl-CoA | mitochondria | 1.3.8.7, 1.3.8.8, 1.3.8.9, 1.3.99.- | ACADVL or ACADL or ACADM or ACAD9 | 1047780, 8973539, 11135616
MAR03252 | H2O + trans,cis-hexadeca-2,9-dienoyl-CoA => (S)-3-hydroxypalmitoleoyl-CoA | mitochondria | 4.2.1.17 | HADHA and EHHADH and ECHS1 | 9920399, 10407780, 9568246, 7923814
MAR03254 | (S)-3-hydroxypalmitoleoyl-CoA + NAD+ => 3-oxopalmitoleoyl-CoA + H+ + NADH | mitochondria | 1.1.1.35, 1.1.1.211 | HSD17B10 and HADHA and HADH | 7923814, 8319713, 11427448, 9920399
MAR03256 | 3-oxopalmitoleoyl-CoA + CoA => (7Z)-tetradecenoyl-CoA + acetyl-CoA | mitochondria | 2.3.1.16, 1.1.1.211 | HADHA and HADHB and ACAA2 | 7923814, 9920399, 9568246
MAR03258 | (7Z)-tetradecenoyl-CoA + FAD => FADH2 + trans,cis-myristo-2,7-dienoyl-CoA | mitochondria | 1.3.8.7, 1.3.8.8, 1.3.8.9, 1.3.99.- | ACADVL or ACADL or ACADM or ACAD9 | 1047780, 8973539, 11135616
MAR03260 | H2O + trans,cis-myristo-2,7-dienoyl-CoA => cis-(3S)-hydroxytetradec-7-enoyl-CoA | mitochondria | 4.2.1.17 | HADHA and EHHADH and ECHS1 | 9568246, 7923814, 9920399, 10407780
MAR03262 | cis-(3S)-hydroxytetradec-7-enoyl-CoA + NAD+ => 3-oxomyrist-7-enoyl-CoA + H+ + NADH | mitochondria | 1.1.1.35, 1.1.1.211 | HSD17B10 and HADHA and HADH | 8319713, 11427448, 9920399, 7923814
MAR03264 | 3-oxomyrist-7-enoyl-CoA + CoA => (5Z)-dodecenoyl-CoA + acetyl-CoA | mitochondria | 2.3.1.16, 1.1.1.211 | HADHA and HADHB and ACAA2 | 9920399, 9568246, 7923814
MAR03272 | (2E)-dodecenoyl-CoA <=> (5Z)-dodecenoyl-CoA | mitochondria | 5.3.3.8, 5.3.3.- | ECH1 or ECI1 or ECI2 | 8486162